Pathway: Fatty acid metabolism - Porphyromonas asaccharolytica
KEGG pathway pah01212
Organism: Porphyromonas asaccharolytica (Prokaryotes > Bacteria > Bacteroidota > Porphyromonas)
Derived from the reference map by orthology, which does not show that the pathway is active here.
Class: Pathway map

Fatty acid biosynthesis, elongation (module M00083, complete in this genome):
(1) Acetyl-[acyl-carrier protein] + Malonyl-[acyl-carrier protein] => Acetoacetyl-[acp]. Acetyl-[acyl-carrier protein] + Malonyl-[acyl-carrier protein] <=> Acetoacetyl-[acp] + CO2 + Acyl-carrier protein (R04355, EC 2.3.1.179). Catalysed by 3-oxoacyl-[acyl-carrier-protein] synthase II: Poras_0302.
(2) Acetoacetyl-[acp] => (3R)-3-Hydroxybutanoyl-[acyl-carrier protein]. (3R)-3-Hydroxybutanoyl-[acyl-carrier protein] + NADP+ <=> Acetoacetyl-[acp] + NADPH + H+ (R04533, EC 1.1.1.100). Catalysed by 3-oxoacyl-[acyl-carrier protein] reductase: Poras_1696.
(3) (3R)-3-Hydroxybutanoyl-[acyl-carrier protein] => But-2-enoyl-[acyl-carrier protein]. (3R)-3-Hydroxybutanoyl-[acyl-carrier protein] <=> But-2-enoyl-[acyl-carrier protein] + H2O (R04428, EC 4.2.1.59). Catalysed by UDP-3-O-[3-hydroxymyristoyl] N-acetylglucosamine deacetylase / 3-hydroxyacyl-[acyl-carrier-protein] dehydratase: Poras_0394.
(4) But-2-enoyl-[acyl-carrier protein] => Butyryl-[acp]. Butyryl-[acp] + NAD+ <=> But-2-enoyl-[acyl-carrier protein] + NADH + H+ (R04429, EC 1.3.1.9). Catalysed by enoyl-[acyl-carrier protein] reductase II: Poras_1300.
(5) Butyryl-[acp] + Malonyl-[acyl-carrier protein] => 3-Oxohexanoyl-[acp]. Butyryl-[acp] + Malonyl-[acyl-carrier protein] <=> 3-Oxohexanoyl-[acp] + CO2 + Acyl-carrier protein (R04952, EC 2.3.1.179). Catalysed by 3-oxoacyl-[acyl-carrier-protein] synthase II: Poras_0302.
(6) 3-Oxohexanoyl-[acp] => (3R)-3-Hydroxyhexanoyl-[acyl-carrier protein]. (3R)-3-Hydroxyhexanoyl-[acyl-carrier protein] + NADP+ <=> 3-Oxohexanoyl-[acp] + NADPH + H+ (R04953, EC 1.1.1.100). Catalysed by 3-oxoacyl-[acyl-carrier protein] reductase: Poras_1696.
(7) (3R)-3-Hydroxyhexanoyl-[acyl-carrier protein] => trans-Hex-2-enoyl-[acp]. (3R)-3-Hydroxyhexanoyl-[acyl-carrier protein] <=> trans-Hex-2-enoyl-[acp] + H2O (R04954, EC 4.2.1.59). Catalysed by UDP-3-O-[3-hydroxymyristoyl] N-acetylglucosamine deacetylase / 3-hydroxyacyl-[acyl-carrier-protein] dehydratase: Poras_0394.
(8) trans-Hex-2-enoyl-[acp] => Hexanoyl-[acp]. Hexanoyl-[acp] + NAD+ <=> trans-Hex-2-enoyl-[acp] + NADH + H+ (R04955, EC 1.3.1.9). Catalysed by enoyl-[acyl-carrier protein] reductase II: Poras_1300.
(9) Hexanoyl-[acp] + Malonyl-[acyl-carrier protein] => 3-Oxooctanoyl-[acp]. Hexanoyl-[acp] + Malonyl-[acyl-carrier protein] <=> 3-Oxooctanoyl-[acp] + CO2 + Acyl-carrier protein (R04957, EC 2.3.1.179). Catalysed by 3-oxoacyl-[acyl-carrier-protein] synthase II: Poras_0302.
(10) 3-Oxooctanoyl-[acp] => (3R)-3-Hydroxyoctanoyl-[acyl-carrier protein]. (3R)-3-Hydroxyoctanoyl-[acyl-carrier protein] + NADP+ <=> 3-Oxooctanoyl-[acp] + NADPH + H+ (R04536, EC 1.1.1.100). Catalysed by 3-oxoacyl-[acyl-carrier protein] reductase: Poras_1696.
(11) (3R)-3-Hydroxyoctanoyl-[acyl-carrier protein] => trans-Oct-2-enoyl-[acp]. (3R)-3-Hydroxyoctanoyl-[acyl-carrier protein] <=> trans-Oct-2-enoyl-[acp] + H2O (R04537, EC 4.2.1.59). Catalysed by UDP-3-O-[3-hydroxymyristoyl] N-acetylglucosamine deacetylase / 3-hydroxyacyl-[acyl-carrier-protein] dehydratase: Poras_0394.
(12) trans-Oct-2-enoyl-[acp] => Octanoyl-[acp]. Octanoyl-[acp] + NAD+ <=> trans-Oct-2-enoyl-[acp] + NADH + H+ (R04958, EC 1.3.1.9). Catalysed by enoyl-[acyl-carrier protein] reductase II: Poras_1300.
(13) Octanoyl-[acp] + Malonyl-[acyl-carrier protein] => 3-Oxodecanoyl-[acp]. Octanoyl-[acp] + Malonyl-[acyl-carrier protein] <=> 3-Oxodecanoyl-[acp] + CO2 + Acyl-carrier protein (R04960, EC 2.3.1.179). Catalysed by 3-oxoacyl-[acyl-carrier-protein] synthase II: Poras_0302.
(14) 3-Oxodecanoyl-[acp] => (3R)-3-Hydroxydecanoyl-[acyl-carrier protein]. (3R)-3-Hydroxydecanoyl-[acyl-carrier protein] + NADP+ <=> 3-Oxodecanoyl-[acp] + NADPH (R04534, EC 1.1.1.100). Catalysed by 3-oxoacyl-[acyl-carrier protein] reductase: Poras_1696.
(15) (3R)-3-Hydroxydecanoyl-[acyl-carrier protein] => trans-Dec-2-enoyl-[acp]. (3R)-3-Hydroxydecanoyl-[acyl-carrier protein] <=> trans-Dec-2-enoyl-[acp] + H2O (R04535, EC 4.2.1.59). Catalysed by UDP-3-O-[3-hydroxymyristoyl] N-acetylglucosamine deacetylase / 3-hydroxyacyl-[acyl-carrier-protein] dehydratase: Poras_0394.
(16) trans-Dec-2-enoyl-[acp] => Decanoyl-[acp]. Decanoyl-[acp] + NAD+ <=> trans-Dec-2-enoyl-[acp] + NADH + H+ (R04961, EC 1.3.1.9). Catalysed by enoyl-[acyl-carrier protein] reductase II: Poras_1300.
(17) Decanoyl-[acp] + Malonyl-[acyl-carrier protein] => 3-Oxododecanoyl-[acp]. Decanoyl-[acp] + Malonyl-[acyl-carrier protein] <=> 3-Oxododecanoyl-[acp] + CO2 + Acyl-carrier protein (R04963, EC 2.3.1.179). Catalysed by 3-oxoacyl-[acyl-carrier-protein] synthase II: Poras_0302.
(18) 3-Oxododecanoyl-[acp] => (3R)-3-Hydroxydodecanoyl-[acyl-carrier protein]. (3R)-3-Hydroxydodecanoyl-[acyl-carrier protein] + NADP+ <=> 3-Oxododecanoyl-[acp] + NADPH + H+ (R04964, EC 1.1.1.100). Catalysed by 3-oxoacyl-[acyl-carrier protein] reductase: Poras_1696.
(19) (3R)-3-Hydroxydodecanoyl-[acyl-carrier protein] => trans-Dodec-2-enoyl-[acp]. (3R)-3-Hydroxydodecanoyl-[acyl-carrier protein] <=> trans-Dodec-2-enoyl-[acp] + H2O (R04965, EC 4.2.1.59). Catalysed by UDP-3-O-[3-hydroxymyristoyl] N-acetylglucosamine deacetylase / 3-hydroxyacyl-[acyl-carrier-protein] dehydratase: Poras_0394.
(20) trans-Dodec-2-enoyl-[acp] => Dodecanoyl-[acyl-carrier protein]. Dodecanoyl-[acyl-carrier protein] + NAD+ <=> trans-Dodec-2-enoyl-[acp] + NADH + H+ (R04724, EC 1.3.1.9). Catalysed by enoyl-[acyl-carrier protein] reductase II: Poras_1300.
(21) Dodecanoyl-[acyl-carrier protein] + Malonyl-[acyl-carrier protein] => 3-Oxotetradecanoyl-[acp]. Dodecanoyl-[acyl-carrier protein] + Malonyl-[acyl-carrier protein] <=> 3-Oxotetradecanoyl-[acp] + CO2 + Acyl-carrier protein (R04726, EC 2.3.1.179). Catalysed by 3-oxoacyl-[acyl-carrier-protein] synthase II: Poras_0302.
(22) 3-Oxotetradecanoyl-[acp] => (3R)-3-Hydroxytetradecanoyl-[acyl-carrier protein]. (3R)-3-Hydroxytetradecanoyl-[acyl-carrier protein] + NADP+ <=> 3-Oxotetradecanoyl-[acp] + NADPH + H+ (R04566, EC 1.1.1.100). Catalysed by 3-oxoacyl-[acyl-carrier protein] reductase: Poras_1696.
(23) (3R)-3-Hydroxytetradecanoyl-[acyl-carrier protein] => trans-Tetradec-2-enoyl-[acp]. (3R)-3-Hydroxytetradecanoyl-[acyl-carrier protein] <=> trans-Tetradec-2-enoyl-[acp] + H2O (R04568, EC 4.2.1.59). Catalysed by UDP-3-O-[3-hydroxymyristoyl] N-acetylglucosamine deacetylase / 3-hydroxyacyl-[acyl-carrier-protein] dehydratase: Poras_0394.
(24) trans-Tetradec-2-enoyl-[acp] => Tetradecanoyl-[acp]. Tetradecanoyl-[acp] + NAD+ <=> trans-Tetradec-2-enoyl-[acp] + NADH + H+ (R04966, EC 1.3.1.9). Catalysed by enoyl-[acyl-carrier protein] reductase II: Poras_1300.
(25) Tetradecanoyl-[acp] + Malonyl-[acyl-carrier protein] => 3-Oxohexadecanoyl-[acp]. Tetradecanoyl-[acp] + Malonyl-[acyl-carrier protein] <=> 3-Oxohexadecanoyl-[acp] + CO2 + Acyl-carrier protein (R04968, EC 2.3.1.179). Catalysed by 3-oxoacyl-[acyl-carrier-protein] synthase II: Poras_0302.
(26) 3-Oxohexadecanoyl-[acp] => (3R)-3-Hydroxypalmitoyl-[acyl-carrier protein]. (3R)-3-Hydroxypalmitoyl-[acyl-carrier protein] + NADP+ <=> 3-Oxohexadecanoyl-[acp] + NADPH + H+ (R04543, EC 1.1.1.100). Catalysed by 3-oxoacyl-[acyl-carrier protein] reductase: Poras_1696.
(27) (3R)-3-Hydroxypalmitoyl-[acyl-carrier protein] => trans-Hexadec-2-enoyl-[acp]. (3R)-3-Hydroxypalmitoyl-[acyl-carrier protein] <=> trans-Hexadec-2-enoyl-[acp] + H2O (R04544, EC 4.2.1.59). Catalysed by UDP-3-O-[3-hydroxymyristoyl] N-acetylglucosamine deacetylase / 3-hydroxyacyl-[acyl-carrier-protein] dehydratase: Poras_0394.
(28) trans-Hexadec-2-enoyl-[acp] => Hexadecanoyl-[acp]. Hexadecanoyl-[acp] + NAD+ <=> trans-Hexadec-2-enoyl-[acp] + NADH + H+ (R04969, EC 1.3.1.9). Catalysed by enoyl-[acyl-carrier protein] reductase II: Poras_1300.

Fatty acid biosynthesis, initiation (module M00082, partly present):
(1) Acetyl-CoA => Malonyl-CoA. Reaction R00742. No gene is listed for this step.
(2) Malonyl-CoA => Malonyl-[acyl-carrier protein]. Malonyl-CoA + Acyl-carrier protein <=> CoA + Malonyl-[acyl-carrier protein] (R01626, EC 2.3.1.39). Catalysed by [acyl-carrier-protein] S-malonyltransferase: Poras_1691.
(3) From the substrate of step 1: Acetyl-CoA => Acetyl-[acyl-carrier protein]. Reaction R01624. No gene is listed for this step.
(4) Acetyl-[acyl-carrier protein] + Malonyl-[acyl-carrier protein] => Acetoacetyl-[acp]. Reaction R04355 (Poras_0302), as in step 1 of module M00083.
* Alternative to steps 3-4: Acetyl-CoA + Malonyl-[acyl-carrier protein] => Acetoacetyl-[acp]. Acetyl-CoA + Malonyl-[acyl-carrier protein] <=> Acetoacetyl-[acp] + CoA + CO2 (R10707, EC 2.3.1.180). Catalysed by 3-oxoacyl-[acyl-carrier-protein] synthase III: Poras_1344.

Further reactions:
* Hexanoyl-CoA => trans-Hex-2-enoyl-CoA. Hexanoyl-CoA + FAD <=> trans-Hex-2-enoyl-CoA + FADH2 (R04751, EC 1.3.8.1). Catalysed by butyryl-CoA dehydrogenase: Poras_0582.
* Butanoyl-CoA <=> Crotonoyl-CoA. Butanoyl-CoA + FAD <=> FADH2 + Crotonoyl-CoA (R01175, EC 1.3.8.1). Catalysed by butyryl-CoA dehydrogenase: Poras_0582.
* Hexadecanoic acid => Palmitoyl-CoA. ATP + Hexadecanoic acid + CoA <=> AMP + Palmitoyl-CoA + Diphosphate (R01280, EC 6.2.1.3). Catalysed by long-chain-fatty-acid---CoA ligase: Poras_0328, Poras_1716.
* Hexadecanoyl-[acp] => 3-Oxostearoyl-[acp]. Hexadecanoyl-[acp] + Malonyl-[acyl-carrier protein] <=> 3-Oxostearoyl-[acp] + Acyl-carrier protein + CO2 (R07762, EC 2.3.1.179). Catalysed by 3-oxoacyl-[acyl-carrier-protein] synthase II: Poras_0302.
* 3-Oxostearoyl-[acp] => (3R)-3-Hydroxyoctadecanoyl-[acyl-carrier protein]. 3-Oxostearoyl-[acp] + NADPH + H+ <=> (3R)-3-Hydroxyoctadecanoyl-[acyl-carrier protein] + NADP+ (R07763, EC 1.1.1.100). Catalysed by 3-oxoacyl-[acyl-carrier protein] reductase: Poras_1696.
* (2E)-Octadecenoyl-[acp] => Octadecanoyl-[acyl-carrier protein]. (2E)-Octadecenoyl-[acp] + NADH + H+ <=> Octadecanoyl-[acyl-carrier protein] + NAD+ (R07765, EC 1.3.1.9). Catalysed by enoyl-[acyl-carrier protein] reductase II: Poras_1300.

Modules complete in this genome:
* beta-Oxidation, acyl-CoA synthesis (M00086)
* Fatty acid biosynthesis, elongation (M00083)
